One subsystem of SRR9205974.asm1 (Gibbons-Lab/2021_microbiome_course_data), a genome-scale metabolic model of an organism or community that the file does not name: 7 reactions and 6 genes.
The model file names no subsystems; reactions are grouped by the subsystem or pathway that their identifiers have in BiGG, VMH, KEGG or MetaCyc, so a group may be only a fragment of its pathway.

1. Fatty acid  CoA ligase  hexadecanoate, EC 6.2.1.3
   ATP + CoA + Hexadecanoate (n-C16:0) → AMP + Palmitoyl-CoA (n-C16:0CoA) + Diphosphate  (cytosol)
   Genes: k141_1555_170 or k141_1977_350 or k141_1982_176 or k141_230_6 or k141_83_255 or k141_83_333

2. Fatty acid  CoA ligase  hexadecenoate
   ATP + CoA + Hexadecenoate (n-C16:1) → AMP + Hexadecenoyl-CoA (n-C16:1CoA) + Diphosphate  (cytosol)
   Genes: k141_1555_170 or k141_1977_350 or k141_1982_176 or k141_230_6 or k141_83_255 or k141_83_333

3. Fatty acid  CoA ligase  octadecanoate, EC 6.2.1.3
   ATP + CoA + Octadecanoate (n-C18:0) → AMP + Diphosphate + Stearoyl-CoA (n-C18:0CoA)  (cytosol)
   Genes: k141_1555_170 or k141_1977_350 or k141_1982_176 or k141_230_6 or k141_83_255 or k141_83_333

4. Fatty acid  CoA ligase  octadecenoate
   ATP + CoA + Octadecenoate (n-C18:1) → AMP + Octadecenoyl-CoA (n-C18:1CoA) + Diphosphate  (cytosol)
   Genes: k141_1555_170 or k141_1977_350 or k141_1982_176 or k141_230_6 or k141_83_255 or k141_83_333

5. Fatty-acid--CoA ligase
   ATP + CoA + Vaccenic acid → AMP + Diphosphate + Vaccenyl coenzyme A  (cytosol)
   Genes: k141_1977_350 or k141_1982_176 or k141_83_333

6. Linoleic acid:CoA ligase (AMP-forming), EC 6.2.1.3
   ATP + CoA + Linoleic acid (all cis C18:2) n-6 → AMP + Linoleic coenzyme A + Diphosphate  (cytosol)
   Genes: k141_1555_170 or k141_1977_350 or k141_1982_176 or k141_230_6 or k141_83_255 or k141_83_333

7. Fatty-acid--CoA ligase (octanoate), EC 6.2.1.3
   ATP + CoA + Octanoate (n-C8:0) → AMP + Octanoyl-CoA (n-C8:0CoA) + Diphosphate  (cytosol)
   Genes: k141_1555_170 or k141_1977_350 or k141_1982_176 or k141_230_6 or k141_83_255 or k141_83_333

Subsystem: Fatty acid activation